One subsystem of SRR9222407.asm1 (Gibbons-Lab/2021_microbiome_course_data), a genome-scale metabolic model of an organism or community that the file does not name: 29 reactions and 1 gene.
The model file names no subsystems; reactions are grouped by the subsystem or pathway that their identifiers have in BiGG, VMH, KEGG or MetaCyc, so a group may be only a fragment of its pathway.

1. MNXR19104
   Chsterol c + NAD+ → Cholest-4-en-3-one + H+ + NADH  (cytosol)
   Genes: k141_1846_2

2. MNXR19061
   Cholest-4-en-3-one + NADH + O2 → H+ + H2O + 26-Hydroxycholest-4-en-3-one + NAD+  (cytosol)

3. CYP2
   26-Hydroxycholest-4-en-3-one + NAD+ → H+ + NADH + 26-Oxocholest-4-en-3-one  (cytosol)

4. CYP3
   H+ + NADH + O2 + 26-Oxocholest-4-en-3-one → 26-Carboxycholest-4-en-3-one + H2O + NAD+  (cytosol)

5. MNXR86378
   ATP + 26-Carboxycholest-4-en-3-one + CoA + 3 H+ → ADP + CoA-cholest-4-en-3-one C8 side chain + Phosphate  (cytosol)

6. MNXR87732
   CoA-cholest-4-en-3-one C8 side chain + FAD → CoA-24-ene-cholest-4-en-3-one C8 side chain + FADH2  (cytosol)

7. ECHA191
   CoA-24-ene-cholest-4-en-3-one C8 side chain + H2O ⇌ CoA-24-hydroxy-cholest-4-en-3-one C8 side chain  (cytosol)

8. FADB2
   CoA-24-hydroxy-cholest-4-en-3-one C8 side chain + NAD+ → H+ + NADH + CoA-24-one-cholest-4-en-3-one C8 side chain  (cytosol)

9. MNXR76950
   CoA + CoA-24-one-cholest-4-en-3-one C8 side chain → CoA-cholest-4-en-3-one C5 side chain + Propanoyl-CoA  (cytosol)

10. MNXR87732
   CoA-cholest-4-en-3-one C5 side chain + FAD → CoA-22-ene-cholest-4-en-3-one C5 side chain + FADH2  (cytosol)

11. ECHA192
   CoA-22-ene-cholest-4-en-3-one C5 side chain + H2O ⇌ CoA-22-hydroxy-cholest-4-en-3-one C5 side chain  (cytosol)

12. FADB3
   CoA-22-hydroxy-cholest-4-en-3-one C5 side chain + NAD+ → H+ + NADH + CoA-22-one-cholest-4-en-3-one C5 side chain  (cytosol)

13. MNXR22325
   CoA + CoA-22-one-cholest-4-en-3-one C5 side chain → Acetyl-CoA + CoA-cholest-4-en-3-one C3 side chain  (cytosol)

14. MNXR87738
   CoA-cholest-4-en-3-one C3 side chain + FAD + H+ → CoA-20-ene-cholest-4-en-3-one C5 side chain + FADH2  (cytosol)

15. ECHA193
   CoA-20-ene-cholest-4-en-3-one C5 side chain + H2O ⇌ CoA-20-hydroxy-cholest-4-en-3-one C5 side chain  (cytosol)

16. MNXR76960
   CoA-20-hydroxy-cholest-4-en-3-one C5 side chain → Androst-4-ene-3,17-dione + 4 H+ + Propanoyl-CoA  (cytosol)

17. MNXR85993
   Androst-4-ene-3,17-dione + NAD+ → Androsta-1,4-diene-3,17-dione + H+ + NADH  (cytosol)

18. R09860
   Androsta-1,4-diene-3,17-dione + H+ + NADH + O2 → 9alpha-Hydroxyandrosta-1,4-diene-3,17-dione + H2O + NAD+  (cytosol)

19. MNXR19078
   9alpha-Hydroxyandrosta-1,4-diene-3,17-dione → Secophenol  (cytosol)

20. MNXR75761
   Secophenol + Reduced FMN + O2 → 3,4-Dihydroxy-9,10-secoandrosta-1,3,5(10)-triene-9,17-dione + FMN C17H19N4O9P + H2O  (cytosol)

21. R04597
   3,4-Dihydroxy-9,10-secoandrosta-1,3,5(10)-triene-9,17-dione + O2 → 9,10-disecoandrosta-1(10),2-dien-4-oate  (cytosol)

22. MNXR76953
   9,10-disecoandrosta-1(10),2-dien-4-oate + H2O → (2Z,4Z)-2-Hydroxyhexa-2,4-dienoic acid + 3-[(3aS,4S,7aS)-7a-Methyl-1,5-dioxo-octahydro-1H-inden-4-yl]propanoic acid  (cytosol)

23. R09960
   H2O + (2Z,4Z)-2-Hydroxyhexa-2,4-dienoic acid → 4-Hydroxy-2-oxohexanoic acid + H+  (cytosol)

24. HIPA
   H+ + 3-[(3aS,4S,7aS)-7a-Methyl-1,5-dioxo-octahydro-1H-inden-4-yl]propanoic acid + NADH → 3-[(3aS,4S,7aS)-7a-Methyl-1-hydroxy-5-oxo-octahydro-1H-inden-4-yl]propanoic acid + NAD+  (cytosol)

25. IPDAB
   3-[(3aS,4S,7aS)-7a-Methyl-1-hydroxy-5-oxo-octahydro-1H-inden-4-yl]propanoic acid + ATP + CoA + 3 H+ → 5-hydroxy-3-[(3aS,4S,5R,7aS)-7a-methyl-1,5-dioxo-octahydro-1H-inden-4-yl]propanoyl-CoA + AMP + Diphosphate  (cytosol)

26. MNXR87739
   5-hydroxy-3-[(3aS,4S,5R,7aS)-7a-methyl-1,5-dioxo-octahydro-1H-inden-4-yl]propanoyl-CoA + FAD → FADH2 + (2E)-3-[(3aS,4S,5R,7aS)-5-hydroxy-7a-methyl-1-oxo-octahydro-1H-inden-4-yl]prop-2-enoyl-CoA  (cytosol)

27. MNXR84970
   H2O + (2E)-3-[(3aS,4S,5R,7aS)-5-hydroxy-7a-methyl-1-oxo-octahydro-1H-inden-4-yl]prop-2-enoyl-CoA → 3-[(3aS,4S,5R,7aS)-5-hydroxy-7a-methyl-1-oxo-octahydro-1H-inden-4-yl]-3-hydroxypropanoyl-CoA  (cytosol)

28. MNXR22345
   3-[(3aS,4S,5R,7aS)-5-hydroxy-7a-methyl-1-oxo-octahydro-1H-inden-4-yl]-3-hydroxypropanoyl-CoA + NAD+ → H+ + 3-[(3aS,4S,5R,7aS)-5-hydroxy-7a-methyl-1-oxo-octahydro-1H-inden-4-yl]-3-oxopropanoyl-CoA + NADH  (cytosol)

29. HIAA
   H2O + 3-[(3aS,4S,5R,7aS)-5-hydroxy-7a-methyl-1-oxo-octahydro-1H-inden-4-yl]-3-oxopropanoyl-CoA → Acetyl-CoA + 3-[(3aS,4S,5R,7aS)-5-hydroxy-7a-methyl-1-oxo-octahydro-1H-indene-4-carboxylate  (cytosol)

Subsystem: Cholesterol degradation